376_genome (pavan-kumar-s/community_modelling): genome-scale metabolic model of an organism or community that the file does not name (continued)
- methylgallate degradation: 3, 3
- protocatechuate degradation I (meta-cleavage pathway): 3, 3
- L-threonine degradation I: 3, 3
- L-serine degradation: 3, 0
- L-lysine fermentation to acetate and butanoate: 3, 3
- tetracenomycin C biosynthesis: 3, 6
- acetate conversion to acetyl-CoA: 3, 1
- lupulone and humulone biosynthesis: 3, 1
- colupulone and cohumulone biosynthesis: 3, 1
- adlupulone and adhumulone biosynthesis: 3, 1
- L-proline biosynthesis I: 3, 2
- L-Ndelta-acetylornithine biosynthesis: 3, 2
- L-alanine degradation II (to D-lactate): 3, 4
- L-glutamate biosynthesis I: 3, 11
- L-glutamine biosynthesis I: 3, 2
- nitrate reduction II (assimilatory): 3, 2
- L-asparagine biosynthesis I: 3, 7
- glutaminyl-tRNAgln biosynthesis via transamidation: 3, 7
- L-glutamate degradation IX (via 4-aminobutanoate): 3, 3
- L-glutamate degradation IV: 3, 3
- L-asparagine degradation II: 3, 1
- UDP-alpha-D-galactose biosynthesis: 3, 1
- trehalose degradation IV: 3, 1
- trehalose degradation I (low osmolarity): 3, 1
- L-threonine degradation II: 3, 2
- dipicolinate biosynthesis: 3, 3
- L-arginine degradation IV (arginine decarboxylase/agmatine deiminase pathway): 3, 3
- putrescine biosynthesis II: 3, 3
- S-methyl-5-thio-alpha-D-ribose 1-phosphate degradation II: 3, 4
- S-methyl-5-thio-alpha-D-ribose 1-phosphate degradation III: 3, 4
- L-phenylalanine degradation II (anaerobic): 3, 2
- L-tyrosine degradation I: 3, 2
- naringenin biosynthesis (engineered): 3, 3
- L-lysine degradation XI (mammalian): 3, 3
- L-arabinose degradation IV: 3, 3
- D-sorbitol degradation I: 3, 0
- sucrose degradation VII (sucrose 3-dehydrogenase): 3, 0
- sucrose degradation I (sucrose phosphotransferase): 3, 0
- conversion of succinate to propanoate: 3, 9
- trehalose biosynthesis I: 3, 1
- GDP-D-rhamnose biosynthesis: 3, 2
- GDP-6-deoxy-D-talose biosynthesis: 3, 2
- L-cysteine biosynthesis IX (Trichomonas vaginalis): 3, 3
- L-lysine degradation I: 3, 1
- L-lysine degradation X: 3, 1
- beta-alanine biosynthesis II: 3, 1
- acrylate degradation II: 3, 1
- reductive acetyl coenzyme A pathway I (homoacetogenic bacteria): 3, 2
- formate assimilation into 5,10-methylenetetrahydrofolate: 3, 2
- LWP-GS: 3, 2
- formaldehyde oxidation VII (THF pathway): 3, 2
- glycine betaine degradation II (mammalian): 3, 2
- L-methionine salvage from L-homocysteine: 3, 1
- aliphatic glucosinolate biosynthesis, side chain elongation cycle: 3, 1
- Entner-Doudoroff shunt: 3, 3
- D-glucosaminate degradation: 3, 3
- L-leucine degradation IV (Stickland reaction): 3, 2
- L-valine degradation III (oxidative Stickland reaction): 3, 2
- PWY-8184: 3, 2
- L-leucine degradation V (oxidative Stickland reaction): 3, 2
- mono-trans, poly-cis decaprenyl phosphate biosynthesis: 3, 1
- L-histidine degradation I: 3, 4
- L-histidine degradation VI: 3, 4
- L-histidine degradation II: 3, 4
- phosphopantothenate biosynthesis III (archaebacteria): 3, 2
- hydrogen sulfide biosynthesis II (mammalian): 3, 3
- D-xylose degradation II: 3, 2
- L-threonine biosynthesis: 3, 1
- D-arabinose degradation II: 3, 1
- pyruvate fermentation to butanoate: 3, 3
- chorismate biosynthesis from 3-dehydroquinate: 3, 3
- N-acetylneuraminate and N-acetylmannosamine degradation I: 3, 1
- testosterone and androsterone degradation to androstendione: 3, 2
- pyrimidine ribonucleosides degradation: 3, 0
- phenylpropanoid biosynthesis: 3, 2
- curcuminoid biosynthesis: 3, 2
- choline biosynthesis I: 3, 1
- phosphatidylcholine biosynthesis II: 3, 1
- phosphatidylcholine biosynthesis III: 3, 1
- phosphatidylcholine biosynthesis IV: 3, 1
- N-acetyl-D-galactosamine degradation: 3, 7
- D-galactosamine and N-acetyl-D-galactosamine degradation: 3, 7
- fucose degradation: 3, 5
- dTDP-4-O-demethyl-beta-L-noviose biosynthesis: 3, 5
- dTDP-3-acetamido-3,6-dideoxy-alpha-D-glucose biosynthesis: 3, 5
- dTDP-alpha-D-mycaminose biosynthesis: 3, 5
- dTDP-L-daunosamine biosynthesis: 3, 5
- cyanide detoxification I: 3, 2
- cyanide degradation: 3, 2
- phosphopantothenate biosynthesis II: 3, 1
- biotin biosynthesis from 8-amino-7-oxononanoate I: 3, 3
- 3-phosphoinositide degradation: 3, 1
- phytate degradation I: 3, 2
- formate to nitrite electron transfer: 3, 2
- nitrate reduction IV (dissimilatory): 3, 2
- L-ascorbate biosynthesis VI (engineered pathway): 3, 1
- menaquinol-8 biosynthesis: 3, 1
- menaquinol-7 biosynthesis: 3, 1
- menaquinol-9 biosynthesis: 3, 1
- menaquinol-6 biosynthesis: 3, 1
- menaquinol-10 biosynthesis: 3, 1
- menaquinol-11 biosynthesis: 3, 1
- menaquinol-12 biosynthesis: 3, 1
- menaquinol-13 biosynthesis: 3, 1
- menaquinol-4 biosynthesis I: 3, 1
- thioredoxin pathway: 3, 1
- biotin-carboxyl carrier protein assembly: 3, 3
- NADH to cytochrome bd oxidase electron transfer II: 3, 11
- glutathione-glutaredoxin redox reactions: 3, 0
- lipoate biosynthesis and incorporation II: 3, 0
- lipoate salvage I: 3, 0
- lipoate salvage II: 3, 0
- pyruvate to cytochrome bd oxidase electron transfer: 3, 3
- glycolate and glyoxylate degradation I: 2, 2
- arsenic detoxification (yeast): 2, 26
- oleandomycin activation/inactivation: 2, 23
- arsenate detoxification II: 2, 26
- PI-ABC-TRANS: 2, 27
- NA-F0F1ATPSYN: 2, 23
- glutathione-peroxide redox reactions: 2, 1
- NAD biosynthesis III (from nicotinamide): 2, 1
- NAD salvage pathway IV (from nicotinamide riboside): 2, 1
- 2'-deoxymugineic acid phytosiderophore biosynthesis: 2, 1
- S-adenosyl-L-methionine biosynthesis: 2, 1
- L-malate degradation II: 2, 3
- 2-hydroxypenta-2,4-dienoate degradation: 2, 0
- triethylamine degradation: 2, 0
- 2-deoxy-D-ribose degradation I: 2, 0
- sulfoacetaldehyde degradation IV: 2, 0
- acetate and ATP formation from acetyl-CoA II: 2, 1
- methanogenesis from acetate: 2, 2
- acetate and ATP formation from acetyl-CoA I: 2, 2
- sulfoacetaldehyde degradation I: 2, 2
- pyruvate fermentation to acetate II: 2, 2
- sulfolactate degradation II: 2, 2
- L-glutamate biosynthesis II: 2, 7
- L-glutamate degradation X: 2, 7
- L-glutamine degradation I: 2, 6
- PWY-8188: 2, 2
- PWY-8189: 2, 2
- L-arabinose degradation III: 2, 1
- D-galactarate degradation II: 2, 1
- teichuronic acid biosynthesis (B. subtilis 168): 2, 3
- 6-hydroxymethyl-dihydropterin diphosphate biosynthesis III (Chlamydia): 2, 1
- ectoine biosynthesis: 2, 2
- 3-dehydroquinate biosynthesis II (archaea): 2, 2
- spermidine biosynthesis II: 2, 2
- norspermidine biosynthesis: 2, 2
- grixazone biosynthesis: 2, 2
- L-methionine biosynthesis IV: 2, 2
- platensimycin biosynthesis: 2, 2
- PWY-6559-2: 2, 2
- dissimilatory sulfate reduction I (to hydrogen sufide)): 2, 2
- sulfite oxidation III: 2, 2
- assimilatory sulfate reduction III: 2, 2
- selenate reduction: 2, 2
- assimilatory sulfate reduction II: 2, 2
- betanidin degradation: 2, 2
- matairesinol biosynthesis: 2, 2
- sesamin biosynthesis: 2, 2
- justicidin B biosynthesis: 2, 2
- baicalein degradation (hydrogen peroxide detoxification): 2, 2
- S-methyl-L-methionine cycle: 2, 1
- dimethylsulfoniopropanoate biosynthesis I (Wollastonia): 2, 1
- dimethylsulfoniopropanoate biosynthesis II (Spartina): 2, 1
- seleno-amino acid detoxification and volatilization II: 2, 1
- (S)-reticuline biosynthesis I: 2, 1
- L-tryptophan degradation VIII (to tryptophol): 2, 1
- L-tyrosine degradation II: 2, 1
- indole-3-acetate biosynthesis II: 2, 1
- 4-hydroxyphenylpyruvate biosynthesis: 2, 1
- L-tyrosine degradation IV (to 4-methylphenol): 2, 1
- atromentin biosynthesis: 2, 1
- indole-3-acetate biosynthesis VI (bacteria): 2, 1
- 1,2-dichloroethane degradation: 2, 0
- D-xylose degradation IV: 2, 2
- glycine biosynthesis IV: 2, 1
- chitin degradation I (archaea): 2, 1
- CMP-legionaminate biosynthesis I: 2, 1
- urea degradation I: 2, 2
- putrescine degradation V: 2, 0
- glycine biosynthesis I: 2, 1
- CDP-4-dehydro-3,6-dideoxy-D-glucose biosynthesis: 2, 2
- anthranilate degradation III (anaerobic): 2, 1
- anthranilate degradation II (aerobic): 2, 1
- 2-heptyl-3-hydroxy-4(1H)-quinolone biosynthesis: 2, 1
- aurachin RE biosynthesis: 2, 1
- aurachin A, B, C and D biosynthesis: 2, 1
- acridone alkaloid biosynthesis: 2, 1
- glycerol degradation II: 2, 1
- PRPP biosynthesis: 2, 1
- ribose phosphorylation: 2, 1
- D-galactonate degradation: 2, 1
- pyrimidine ribonucleosides salvage III: 2, 1
- nitric oxide biosynthesis II (mammals): 2, 2
- canavanine biosynthesis: 2, 2
- trans, trans-farnesyl diphosphate biosynthesis: 2, 0
- mevalonate pathway II (archaea): 2, 0
- all-trans-farnesol biosynthesis: 2, 0
- bisabolene biosynthesis (engineered): 2, 0
- isoprene biosynthesis II (engineered): 2, 0
- mevalonate pathway III (archaea): 2, 0
- mevalonate pathway IV (archaea): 2, 0
- mevalonate pathway I: 2, 0
- spermine and spermidine degradation II: 2, 1
- ceramide de novo biosynthesis: 2, 2
- sphingolipid biosynthesis (plants): 2, 2
- sphingolipid biosynthesis (yeast): 2, 2
- L-serine biosynthesis II: 2, 2
- S-methyl-5'-thioadenosine degradation II: 2, 1
- 5'-deoxyadenosine degradation I: 2, 1
- lactate biosynthesis (archaea): 2, 1
- Rapoport-Luebering glycolytic shunt: 2, 4
- alginate degradation: 2, 1
- 2-deoxy-D-glucose 6-phosphate degradation: 2, 2
- L-tyrosine biosynthesis II: 2, 2
- L-phenylalanine biosynthesis II: 2, 2
- L-tyrosine biosynthesis III: 2, 2
- 4-aminobenzoate biosynthesis: 2, 4
- L-idonate degradation: 2, 1
- chlorogenic acid biosynthesis I: 2, 1
- scopoletin biosynthesis: 2, 1
- phenylpropanoids methylation (ice plant): 2, 1
- dTDP-D-forosamine biosynthesis: 2, 4
- dTDP-D-desosamine biosynthesis: 2, 4
- dTDP-3-acetamido-alpha-D-fucose biosynthesis: 2, 4
- dTDP-D-olivose, dTDP-D-oliose and dTDP-D-mycarose biosynthesis: 2, 4
- dTDP-L-olivose biosynthesis: 2, 4
- dTDP-L-mycarose biosynthesis: 2, 4
- dTDP-L-megosamine biosynthesis: 2, 4
- dTDP-D-beta-fucofuranose biosynthesis: 2, 4
- dTDP-N-acetylthomosamine biosynthesis: 2, 4
- dTDP-N-acetylviosamine biosynthesis: 2, 4
- dTDP-6-deoxy-alpha-D-allose biosynthesis: 2, 4
- dTDP-beta-L-4-epi-vancosamine biosynthesis: 2, 4
- dTDP-beta-L-digitoxose biosynthesis: 2, 4
- dTDP-D-ravidosamine and dTDP-4-acetyl-D-ravidosamine biosynthesis: 2, 4
- glycerol degradation III: 2, 1
- 1,2-propanediol biosynthesis from lactate (engineered): 2, 2
- m-cresol degradation: 2, 1
- 1,3-dimethylbenzene degradation to 3-methylbenzoate: 2, 1
- 1,4-dimethylbenzene degradation to 4-methylbenzoate: 2, 1
- 3-chlorotoluene degradation II: 2, 1
- salicortin biosynthesis: 2, 1
- salicin biosynthesis: 2, 1
- 2,5-xylenol and 3,5-xylenol degradation: 2, 1
- toluene degradation to benzoate: 2, 1
- serotonin and melatonin biosynthesis: 2, 1
- biotin biosynthesis from 8-amino-7-oxononanoate II: 2, 2
- biotin biosynthesis from 8-amino-7-oxononanoate III: 2, 2
- 8-amino-7-oxononanoate biosynthesis III: 2, 4
- thiamine diphosphate biosynthesis II (Bacillus): 2, 1
- thiamine diphosphate biosynthesis I (E. coli): 2, 1
- thiamine diphosphate biosynthesis III (Staphylococcus): 2, 1
- thiamine diphosphate biosynthesis IV (eukaryotes): 2, 1
- thiamine salvage IV (yeast): 2, 1
- thiamine formation from pyrithiamine and oxythiamine (yeast): 2, 1
- CMP-3-deoxy-D-manno-octulosonate biosynthesis: 2, 2
- tetrahydromethanopterin biosynthesis: 2, 1
- 5-aminoimidazole ribonucleotide biosynthesis I: 2, 1
- 5-aminoimidazole ribonucleotide biosynthesis II: 2, 1
- adenosylcobalamin biosynthesis from adenosylcobinamide-GDP I: 2, 1
- adeninyl adenosylcobamide biosynthesis from adenosylcobinamide-GDP: 2, 1
- 2-methyladeninyl adenosylcobamide biosynthesis from adenosylcobinamide-GDP: 2, 1
- 5-methoxy-6-methylbenzimidazolyl adenosylcobamide biosynthesis from adenosylcobinamide-GDP: 2, 1
- 5-methoxybenzimidazolyl adenosylcobamide biosynthesis from adenosylcobinamide-GDP: 2, 1
- 5-methylbenzimidazolyl adenosylcobamide biosynthesis from adenosylcobinamide-GDP: 2, 1
- 5-hydroxybenzimidazolyl adenosylcobamide biosynthesis from adenosylcobinamide-GDP: 2, 1
- benzimidazolyl adenosylcobamide biosynthesis from adenosylcobinamide-GDP: 2, 1
- 2FLHYD: 2, 5
- D-galactarate degradation I: 2, 2
- mycothiol oxidation: 2, 1
- adenosylcobinamide-GDP biosynthesis from cobyrinate a,c-diamide: 2, 1
- adenosylcobinamideGDP salvage from cobinamide II: 2, 1
- (-)-medicarpin biosynthesis: 2, 1
- (-)-maackiain biosynthesis: 2, 1
- candicidin biosynthesis: 2, 1
- vitamin K-epoxide cycle: 2, 9
- MQL6-NADH-OXIDO: 2, 9
- D-myo-inositol (1,4,5)-trisphosphate biosynthesis: 2, 2
- 3-phosphoinositide biosynthesis: 2, 2
- mRNA capping I: 2, 2
- 4-amino-2-methyl-5-diphosphomethylpyrimidine biosynthesis: 2, 1
- glycogen biosynthesis II (from UDP-D-Glucose): 2, 1
- trans-4-hydroxy-L-proline degradation I: 2, 4
- [2Fe-2S] iron-sulfur cluster biosynthesis: 2, 1
- bis(guanylyl molybdopterin) cofactor sulfurylation: 2, 1
- cytidylyl molybdenum cofactor sulfurylation: 2, 1
- brassinolide biosynthesis II: 2, 1
- brassinolide biosynthesis I: 2, 1
- (1,4)-beta-D-xylan degradation: 2, 4
- pyruvate fermentation to acetoin III: 1, 1
- acetaldehyde biosynthesis II: 1, 1
- alkylnitronates degradation: 1, 2
- arsenite oxidation I (respiratory): 1, 1
- poly(ribitol phosphate) wall teichoic acid biosynthesis I (B. subtilis): 1, 23
- poly(ribitol phosphate) wall teichoic acid biosynthesis II (S. aureus): 1, 23
- poly(glycerol phosphate) wall teichoic acid biosynthesis: 1, 23
- iron reduction and absorption: 1, 0
- L-glutamate biosynthesis IV: 1, 3
- L-glutamine degradation II: 1, 3
- guadinomine B biosynthesis: 1, 2
- hypoglycin biosynthesis: 1, 0
- L-glutamate degradation I: 1, 2
- ethene biosynthesis IV (engineered): 1, 2
- L-glutamate biosynthesis III: 1, 5
- L-alanine degradation III: 1, 1
- L-alanine biosynthesis II: 1, 1
- trans-4-hydroxy-L-proline degradation II: 1, 0
- D-arabinose degradation III: 1, 0
- D-galacturonate degradation II: 1, 0
- D-glucarate degradation II: 1, 0
- D-glucuronate degradation II: 1, 0
- D-xylose degradation III: 1, 0
- L-lyxonate degradation: 1, 0
- D-xylose degradation V: 1, 0
- FeMo cofactor biosynthesis: 1, 0
- oxalate degradation IV: 1, 2
- UDP-alpha-D-glucuronate biosynthesis (from UDP-glucose): 1, 2
- type I lipoteichoic acid biosynthesis (S. aureus): 1, 1
- UDP-beta-L-rhamnose biosynthesis: 1, 1
- glycine degradation (Stickland reaction): 1, 1
- CO2 fixation into oxaloacetate (anaplerotic): 1, 0
- glycine biosynthesis III: 1, 1
- L-alanine degradation IV: 1, 1
- L-alanine degradation I: 1, 3
- ansatrienin biosynthesis: 1, 3
- PWY-8072: 1, 3
- UDP-N-acetyl-D-galactosamine biosynthesis I: 1, 1
- L-asparagine biosynthesis II: 1, 2
- L-asparagine degradation I: 1, 1
- beta-alanine biosynthesis III: 1, 2
- arginine dependent acid resistance: 1, 1
- L-arginine degradation III (arginine decarboxylase/agmatinase pathway): 1, 1
- putrescine biosynthesis I: 1, 1
- spermidine biosynthesis III: 1, 1
- D-cycloserine biosynthesis: 1, 1
- N-3-oxalyl-L-2,3-diaminopropanoate biosynthesis: 1, 1
- L-tryptophan degradation II (via pyruvate): 1, 1
- L-histidine degradation V: 1, 2
- L-homophenylalanine biosynthesis: 1, 2
- phenylpropanoid biosynthesis, initial reactions: 1, 2
- ephedrine biosynthesis: 1, 2
- benzoate biosynthesis II (CoA-independent, non-beta-oxidative): 1, 2
- trans-cinnamoyl-CoA biosynthesis: 1, 2
- vancomycin resistance I: 1, 1
- jadomycin biosynthesis: 1, 5
- alginate biosynthesis I (algal): 1, 1
- alginate biosynthesis II (bacterial): 1, 1
- GDP-D-perosamine biosynthesis: 1, 1
- GDP-L-colitose biosynthesis: 1, 1
- GDP-mycosamine biosynthesis: 1, 1
- L-cysteine degradation III: 1, 1
- L-cysteine biosynthesis VIII (Thermococcus kodakarensis): 1, 2
- PWY3: 1, 2
- pyrimidine nucleobases salvage I: 1, 1
- glycerol degradation V: 1, 1
- arsenate detoxification V: 1, 1
- L-glucose degradation: 1, 0
- pyruvate fermentation to butanol II (engineered): 1, 0
- cannabinoid biosynthesis: 1, 1
- 2-methyl-branched fatty acid beta-oxidation: 1, 1
- valproate beta-oxidation: 1, 1
- AC-BUT-COATRANS: 1, 2
- aldoxime degradation: 1, 0
- PWY3O-1743: 1, 1
- CMP-2-keto-3-deoxy-D-glycero-D-galacto-nononate biosynthesis: 1, 1
- UDP-alpha-D-galacturonate biosynthesis I (from UDP-D-glucuronate): 1, 1
- L-ascorbate biosynthesis V (euglena, D-galacturonate pathway): 1, 1
- S-methyl-5'-thioadenosine degradation IV: 1, 1
- autoinducer AI-2 biosynthesis I: 1, 1
- autoinducer AI-2 biosynthesis II (Vibrio): 1, 1
- S-methyl-5'-thioadenosine degradation I: 1, 1
- 5'-deoxyadenosine degradation II: 1, 1
- L-lactaldehyde degradation (aerobic): 1, 0
- L-rhamnose degradation II: 1, 0
- aminopropanol phosphate biosynthesis II: 1, 1
- L-threonine degradation III (to methylglyoxal): 1, 1
- UDP-beta-L-arabinose biosynthesis I (from UDP-alpha-D-xylose): 1, 1
- succinoglycan biosynthesis: 1, 0
- Salmonella enterica serotype O:4 O antigen biosynthesis (group B1): 1, 0
- Salmonella enterica serotype O:8 O antigen biosynthesis: 1, 0
- Salmonella enterica serotype O:9 O antigen biosynthesis: 1, 0
- Salmonella enterica serotype O:3,10 O antigen biosynthesis: 1, 0
- Salmonella enterica serotype O:9,46 O antigen biosynthesis: 1, 0
- Salmonella enterica serotype O:2 O antigen biosynthesis: 1, 0
- dehydro-D-arabinono-1,4-lactone biosynthesis: 1, 1
- tetrahydrofolate salvage from 5,10-methenyltetrahydrofolate: 1, 1
- taurine biosynthesis I: 1, 2
- vitamin B6 degradation: 1, 1
- bacilysin biosynthesis: 1, 1
- chloramphenicol biosynthesis: 1, 3
- 3-dimethylallyl-4-hydroxybenzoate biosynthesis: 1, 1
- beta-(1,4)-mannan degradation: 1, 1
- beta-1,4-D-mannosyl-N-acetyl-D-glucosamine degradation: 1, 1
- D-glucuronate degradation I: 1, 1
- L-lysine degradation V: 1, 1
- L-lysine degradation II (L-pipecolate pathway): 1, 1
- retinoate biosynthesis I: 1, 1
- flavonoid biosynthesis: 1, 1
- xanthohumol biosynthesis: 1, 1
- phaselate biosynthesis: 1, 1
- ferulate degradation: 1, 1
- 4-hydroxybenzoate biosynthesis III (plants): 1, 1
- caffeoylglucarate biosynthesis: 1, 1
- umbelliferone biosynthesis: 1, 1
- 4-coumarate degradation (anaerobic): 1, 1
- flavonoid di-C-glucosylation: 1, 1
- 4-coumarate degradation (aerobic): 1, 1
- trans-caffeate degradation (aerobic): 1, 1
- methylglyoxal degradation II: 1, 1
- L-lysine degradation III: 1, 1
- L-lysine degradation IV: 1, 1
- DIBOA-glucoside biosynthesis: 1, 2
- glutaryl-CoA degradation: 1, 1
- phenylacetate degradation I (aerobic): 1, 2
- phenylacetate degradation II (anaerobic): 1, 2
- penicillin G and penicillin V biosynthesis: 1, 2
- phenylmercury acetate degradation: 1, 1
- 3-dehydroquinate biosynthesis I: 1, 1
- GDP-L-fucose biosynthesis II (from L-fucose): 1, 1
- 8-amino-7-oxononanoate biosynthesis II: 1, 3
- galactitol degradation: 1, 4
- lactose and galactose degradation I: 1, 4
- fructose degradation: 1, 4
- CMP-8-amino-3,8-dideoxy-D-manno-octulosonate biosynthesis: 1, 1
- L-carnitine biosynthesis: 1, 0
- 4-nitrotoluene degradation I: 1, 0
- p-cymene degradation to p-cumate: 1, 0
- (-)-dehydrodiconiferyl alcohol degradation: 1, 0
- phytate degradation II: 1, 1
- D-myo-inositol (1,3,4)-trisphosphate biosynthesis: 1, 1
- 6-hydroxymethyl-dihydropterin diphosphate biosynthesis II (Methanocaldococcus): 1, 0
- chondroitin sulfate degradation I (bacterial): 1, 1
- 2-aminoethylphosphonate degradation II: 1, 1
- 2-aminoethylphosphonate biosynthesis: 1, 1
- L-arginine degradation II (AST pathway): 1, 1
- cyclohexanol degradation: 1, 0
- nylon-6 oligomer degradation: 1, 0
- cob(II)yrinate a,c-diamide biosynthesis II (late cobalt incorporation): 1, 3
- PYR-TO-BUT-NADPH: 1, 1
- ADP-L-glycero-beta-D-manno-heptose biosynthesis: 1, 1
- GDP-D-glycero-alpha-D-manno-heptose biosynthesis: 1, 1
- L-lyxose degradation: 1, 1
- L-ascorbate degradation I (bacterial, anaerobic): 1, 1
- L-ascorbate degradation II (bacterial, aerobic): 1, 1
- fatty acid biosynthesis (plant mitochondria): 1, 2
- mupirocin biosynthesis: 1, 2
- bryostatin biosynthesis: 1, 2
- pederin biosynthesis: 1, 2
- L-glutamate biosynthesis V: 1, 1
- protein N-glycosylation initial phase (eukaryotic): 1, 1
- protein N-glycosylation (Haloferax volcanii): 1, 1
- protein O-mannosylation I (yeast): 1, 1
- protein O-mannosylation II (mammals, core M1 and core M2): 1, 1
- protein O-mannosylation III (mammals, core M3): 1, 1
- phosphatidate biosynthesis (yeast): 1, 1
- pyruvate fermentation to acetone: 1, 1
- pyruvate fermentation to hexanol (engineered): 1, 1
- isopropanol biosynthesis (engineered): 1, 1
- PYR-ACCOA-FROX: 1, 1
- phosphatidylinositol biosynthesis II (eukaryotes): 1, 1
- NADH to cytochrome bo oxidase electron transfer II: 1, 9
- nitrate reduction VIIIb (dissimilatory): 1, 9
- menaquinol-4 biosynthesis II: 1, 9
- L-selenocysteine biosynthesis I (bacteria): 1, 1
- L-selenocysteine biosynthesis II (archaea and eukaryotes): 1, 1
- queuosine biosynthesis: 1, 1
- queuosine biosynthesis III (queuosine salvage): 1, 1
- L-cysteine biosynthesis II (tRNA-dependent): 1, 1
- phospholipid remodeling (phosphatidylcholine, yeast): 1, 1
- diacylglycerol and triacylglycerol biosynthesis: 1, 1
- tetrapyrrole biosynthesis I (from glutamate): 1, 1
- polymyxin resistance: 1, 2
- L-ascorbate biosynthesis I (L-galactose pathway): 1, 1
- lipoate biosynthesis and incorporation I: 1, 1
- lipoate biosynthesis and incorporation III (Bacillus): 1, 1
- lipoate biosynthesis and incorporation (yeast): 1, 1
- D-glucarate degradation I: 1, 1
- 2-O-alpha-mannosyl-D-glycerate degradation: 1, 1
- 2-deoxy-D-ribose degradation II: 1, 1
- pyruvate to cytochrome bo oxidase electron transfer: 1, 1
- acetoin degradation: 1, 3
- L-malate degradation I: 1, 1
- L-homomethionine biosynthesis: 1, 1
- dimethylsulfoniopropanoate biosynthesis III (algae and phytoplankton): 1, 1
- uracil degradation III: 1, 1
- PWY-8120: 1, 1
- hydrogen production I: 1, 2
- acetate formation from acetyl-CoA (succinate): 1, 1
- D-myo-inositol (1,4,5)-trisphosphate degradation: 1, 1
- 5,6-dimethylbenzimidazole biosynthesis II (anaerobic): 1, 1
- PWY-8095: 1, 1
- PWY-8096: 1, 1
- PWY-8097: 1, 1
- NADP-RED-FD-NADH: 1, 1
- NA-TRANSLOCATING-RNF: 1, 8
- cellulose and hemicellulose degradation (cellulolosome): 1, 1

Biomass reaction Bacterial Gram-negative biomass reaction: 34.9229 H2O + 0.00394667 TPP + 40.1655 ATP + 0.00394667 NAD + 0.00729432 Fe2+ + 0.00729432 fe3 + 0.249808 L-Glutamate + 0.249808 L-Glutamine + 0.00394667 GSH + 0.00394667 NADP + 0.00394667 CoA + 0.136423 UTP + 0.00394667 FAD + 0.145888 L-Methionine + 0.00394667 S-Adenosyl-L-methionine + 0.204843 L-Serine + 0.487626 L-Alanine + 0.00394667 Pyridoxal phosphate + 0.203371 GTP + 0.228825 L-Aspartate + 0.581554 Glycine + 0.32575 L-Lysine + 0.228825 L-Asparagine + 0.00729432 Sulfate + 0.00394667 Riboflavin + 0.280785 L-Arginine + 0.126317 CTP + 0.0539586 L-Tryptophan + 0.175865 L-Phenylalanine + 0.1309 L-Tyrosine + 0.240815 L-Threonine + 0.0869334 L-Cysteine + 0.00394667 Tetrahydrofolate + 0.00394667 10-Formyltetrahydrofolate + 0.00394667 5-Methyltetrahydrofolate + 0.427672 L-Leucine + 0.0246833 dATP + 0.00394667 Putrescine + 0.0899311 L-Histidine + 0.401692 L-Valine + 0.025486 dGTP + 0.0246833 TTP + 0.275789 L-Isoleucine + 0.025486 dCTP + 0.00729432 Co2+ + 0.0137989 Bactoprenyl diphosphate + 0.00729432 Mn2+ + 0.00729432 Zn2+ + 0.209839 L-Proline + 0.00394667 Spermidine + 0.00394667 ACP + 0.00729432 Ca2+ + 0.00729432 Cu2+ + 0.00729432 K+ + 0.00729432 Cl- + 0.00729432 Mg + 0.0104045 phosphatidylethanolamine dioctadecanoyl + 0.0104045 Diisoheptadecanoylphosphatidylethanolamine + 0.0104045 Dianteisoheptadecanoylphosphatidylethanolamine + 0.00394667 Heme + 0.00394667 Calomide + 0.00394667 Siroheme + 0.0104045 Phosphatidylglycerol dioctadecanoyl + 0.0104045 Stearoylcardiolipin (B. subtilis) + 0.0104045 Diisoheptadecanoylphosphatidylglycerol + 0.0104045 Isoheptadecanoylcardiolipin (B. subtilis) + 0.0104045 Dianteisoheptadecanoylphosphatidylglycerol + 0.0104045 Anteisoheptadecanoylcardiolipin (B. subtilis) + 0.0137989 core oligosaccharide lipid A + 0.0137989 Peptidoglycan polymer (n subunits) => 40 H+ + 40 ADP + 39.9927 Phosphate + 0.731926 PPi + 0.00394667 Dimethylbenzimidazole + 0.00394667 apo-ACP + 0.00394667 Cobinamide + 0.0137989 Peptidoglycan polymer (n-1 subunits) + Biomass